Glycolysis / Gluconeogenesis in Clostridium sp. SS2/1
Subsystem of 411484.0 (lanl/friendlyNets), a genome-scale metabolic model of Clostridium sp. SS2/1. It holds 13 reactions and 20 genes.
The model file names no subsystems; reactions are grouped by the subsystem or pathway that their identifiers have in BiGG, VMH, KEGG or MetaCyc, so a group may be only a fragment of its pathway.

1. Salicin 6-phosphate glucohydrolase, EC 3.2.1.86
   H2O + Salicin-6P -> beta-D-Glucose 6-phosphate + Saligenin  (cytosol)
   Genes: WP_268062364.1 or WP_268062493.1 or WP_268062333.1

2. beta-D-Glucose 6-phosphate ketol-isomerase, EC 5.3.1.9
   beta-D-Glucose 6-phosphate <-> D-fructose-6-phosphate  (cytosol)
   Genes: WP_268059381.1

3. D-Glyceraldehyde-3-phosphate:NAD+ oxidoreductase(phosphorylating), EC 1.2.1.12, 1.2.1.59
   NAD + Phosphate + Glyceraldehyde3-phosphate <-> 1,3-Bisphospho-D-glycerate + NADH + H+  (cytosol)
   Genes: WP_268061388.1

4. ATP:3-phospho-D-glycerate 1-phosphotransferase, EC 2.7.2.3
   ATP + 3-Phosphoglycerate <-> ADP + 1,3-Bisphospho-D-glycerate  (cytosol)
   Genes: WP_268061393.1

5. (S)-Lactate:NAD+ oxidoreductase, EC 1.1.1.27
   NAD + L-Lactate <-> NADH + Pyruvate + H+  (cytosol)
   Genes: WP_268061511.1

6. ATP:pyruvate 2-O-phosphotransferase, EC 2.7.1.40
   ATP + Pyruvate -> ADP + Phosphoenolpyruvate + H+  (cytosol)
   Genes: WP_268060034.1

7. 2-phospho-D-glycerate hydro-lyase (phosphoenolpyruvate-forming), EC 4.2.1.11
   2-Phospho-D-glycerate <-> H2O + Phosphoenolpyruvate  (cytosol)
   Genes: WP_268061396.1

8. pyruvate:thiamin diphosphate acetaldehydetransferase (decarboxylating), EC 1.2.4.1, 2.2.1.6, 4.1.1.1
   Pyruvate + TPP + H+ -> 2-Hydroxyethyl-ThPP + CO2  (cytosol)
   Genes: WP_268059669.1 and WP_268059676.1

9. pyruvate:ferredoxin 2-oxidoreductase (CoA-acetylating), EC 1.2.7.-, 1.2.7.1
   CoA + Pyruvate + 2 Oxidizedferredoxin -> CO2 + Acetyl-CoA + H+ + 2 Reducedferredoxin  (cytosol)
   Genes: WP_268063091.1 or WP_268063089.1 or WP_268063090.1 or WP_268063092.1

10. D-glyceraldehyde-3-phosphate aldose-ketose-isomerase, EC 5.3.1.1
   Glyceraldehyde3-phosphate <-> Glycerone-phosphate  (cytosol)
   Genes: WP_268061394.1

11. Arbutin 6-phosphate glucohydrolase, EC 3.2.1.86
   H2O + Arbutin-6P -> Quinol + beta-D-Glucose 6-phosphate  (cytosol)
   Genes: WP_268062364.1 or WP_268062493.1 or WP_268062333.1

12. 2-Phospho-D-glycerate 2,3-phosphomutase, EC 5.4.2.1, 5.4.2.11, 5.4.2.12
   2-Phospho-D-glycerate <-> 3-Phosphoglycerate  (cytosol)
   Genes: WP_268061395.1

13. Ethanol:NAD+ oxidoreductase, EC 1.1.1.1, 1.1.1.71
   Ethanol + NAD <-> NADH + H+ + Acetaldehyde  (cytosol)
   Genes: WP_268060858.1 or WP_268061595.1 or WP_268063079.1

Genes: WP_268060034.1, WP_268062364.1, WP_268062493.1, WP_268062333.1, WP_268061388.1, WP_268059381.1, WP_268061511.1, WP_268061394.1, WP_268061393.1, WP_268061395.1, WP_268060858.1, WP_268061595.1, WP_268063079.1, WP_268059669.1, WP_268059676.1, WP_268061396.1, WP_268063091.1, WP_268063089.1, WP_268063090.1, WP_268063092.1